Cardiolipin Biosynthesis CL(16:0/18:1(11Z)/22:5(7Z,10Z,13Z,16Z,19Z)/18:1(9Z)) (SMP0077395, PW078411)

Organism: Bos taurus
Category: Metabolic

Description:
Cardiolipin (CL) is an important component of the inner mitochondrial membrane where it constitutes about 20% of the total lipid composition. It is essential for the optimal function of numerous enzymes that are involved in mitochondrial energy metabolism. (Wikipedia) Cardiolipin biosynthesis occurs mainly in the mitochondria, but there also exists an alternative synthesis route for CDP-diacylglycerol that takes place in the endoplasmic reticulum. This second route may supplement this pathway. All membrane-localized enzymes are coloured dark green in the image. First, dihydroxyacetone phosphate (or glycerone phosphate) from glycolysis is used by the cytosolic enzyme glycerol-3-phosphate dehydrogenase [NAD(+)] to synthesize sn-glycerol 3-phosphate. Second, the mitochondrial outer membrane enzyme glycerol-3-phosphate acyltransferase esterifies an acyl-group to the sn-1 position of sn-glycerol 3-phosphate to form 1-acyl-sn-glycerol 3-phosphate (lysophosphatidic acid or LPA). Third, the enzyme 1-acyl-sn-glycerol-3-phosphate acyltransferase converts LPA into phosphatidic acid (PA or 1,2-diacyl-sn-glycerol 3-phosphate) by esterifying an acyl-group to the sn-2 position of the glycerol backbone. PA is then transferred to the inner mitochondrial membrane to continue cardiolipin synthesis. Fourth, magnesium-dependent phosphatidate cytidylyltransferase catalyzes the conversion of PA into CDP-diacylglycerol. Fifth, CDP-diacylglycerol--glycerol-3-phosphate 3-phosphatidyltransferase synthesizes phosphatidylglycerophosphate (PGP). Sixth, phosphatidylglycerophosphatase and protein-tyrosine phosphatase dephosphorylates PGP to form phosphatidylglycerol (PG). Last, cardiolipin synthase catalyzes the synthesis of cardiolipin by transferring a phosphatidyl group from a second CDP-diacylglycerol to PG. It requires a divalent metal cation cofactor.

Reactions:
1. NADH + Dihydroxyacetone phosphate + Hydrogen Ion => NAD + Glycerol 3-phosphate; enzyme: Glycerol-3-phosphate dehydrogenase [NAD(+)], cytoplasmic (GPD1)
2. Palmityl-CoA + Glycerol 3-phosphate => Coenzyme A + LPA(16:0/0:0); enzyme: Dihydroxyacetone phosphate acyltransferase (GNPAT)
3. LPA(16:0/0:0) + cis-Vaccenoyl-CoA => Coenzyme A + PA(16:0/18:1(11Z)); enzyme: 1-acyl-sn-glycerol-3-phosphate acyltransferase delta (AGPAT4)
4. Transport: PA(16:0/18:1(11Z)) [Mitochondrial Outer Membrane] => PA(16:0/18:1(11Z)) [Mitochondrial Inner Membrane]
5. Cytidine triphosphate + PA(16:0/18:1(11Z)) => CDP-DG(16:0/18:1(11Z)) + Pyrophosphate; enzyme: Phosphatidate cytidylyltransferase 2 (CDS2); EC 2.7.7.41
6. CDP-DG(16:0/18:1(11Z)) + Glycerol 3-phosphate => Cytidine monophosphate + PGP(16:0/18:1(11Z)); enzyme: CDP-diacylglycerol--glycerol-3-phosphate 3-phosphatidyltransferase, mitochondrial (PGS1); EC 2.7.8.5
7. Water + PGP(16:0/18:1(11Z)) => PG(16:0/18:1(11Z)) + Phosphate; enzyme: Protein tyrosine phosphatase, mitochondrial 1 (PTPMT1)
8. CDP-DG(22:5(7Z,10Z,13Z,16Z,19Z)/18:1(9Z)) + PG(16:0/18:1(11Z)) => Cytidine monophosphate + CL(16:0/18:1(11Z)/22:5(7Z,10Z,13Z,16Z,19Z)/18:1(9Z)); enzyme: CRLS1 protein (CRLS1)

Linked pathways:
Glycolysis via Dihydroxyacetone phosphate

Proteins:
Glycerol-3-phosphate dehydrogenase [NAD(+)], cytoplasmic (GPD1, Q5EA88); Phosphatidate cytidylyltransferase 2 (CDS2, A0JNC1); Dihydroxyacetone phosphate acyltransferase (GNPAT, A4IF87); CDP-diacylglycerol--glycerol-3-phosphate 3-phosphatidyltransferase, mitochondrial (PGS1, Q2KJ28); CRLS1 protein (CRLS1, A5PJS7); Protein tyrosine phosphatase, mitochondrial 1 (PTPMT1, Q2NKZ7); 1-acyl-sn-glycerol-3-phosphate acyltransferase delta (AGPAT4, Q5E9R2)

Metabolites:
CDP-DG(16:0/18:1(11Z)); CDP-DG(22:5(7Z,10Z,13Z,16Z,19Z)/18:1(9Z)); CL(16:0/18:1(11Z)/22:5(7Z,10Z,13Z,16Z,19Z)/18:1(9Z)); Coenzyme A; Cytidine monophosphate; Cytidine triphosphate; Dihydroxyacetone phosphate; Glycerol 3-phosphate; Hydrogen Ion; LPA(16:0/0:0); NAD; NADH; PA(16:0/18:1(11Z)); PG(16:0/18:1(11Z)); PGP(16:0/18:1(11Z)); Palmityl-CoA; Phosphate; Pyrophosphate; Water; cis-Vaccenoyl-CoA